Biotin metabolism - Microbacterium sp. SGAir0570
KEGG pathway mics00780
Organism: Microbacterium sp. SGAir0570 (Prokaryotes > Bacteria > Actinomycetota > Microbacterium)
The steps and any description are KEGG's general ones. This genome's genes are matched to them by orthology.
Class: Metabolism > Metabolism of cofactors and vitamins

[Reactions]
Malonyl-[acp] methyl ester => 3-Ketoglutaryl-[acp] methyl ester. Malonyl-[acp] methyl ester + Malonyl-[acyl-carrier protein] <=> 3-Ketoglutaryl-[acp] methyl ester + CO2 + Acyl-carrier protein (R10115, EC 2.3.1.179). Catalysed by 3-oxoacyl-[acyl-carrier-protein] synthase II: C1N74_05530, C1N74_06330.
3-Ketoglutaryl-[acp] methyl ester => 3-Hydroxyglutaryl-[acp] methyl ester. 3-Ketoglutaryl-[acp] methyl ester + NADPH + H+ <=> 3-Hydroxyglutaryl-[acp] methyl ester + NADP+ (R10116, EC 1.1.1.100). Catalysed by 3-oxoacyl-[acyl-carrier protein] reductase: C1N74_06215, C1N74_14685, C1N74_15735.
Glutaryl-[acp] methyl ester => 3-Ketopimeloyl-[acp] methyl ester. Glutaryl-[acp] methyl ester + Malonyl-[acyl-carrier protein] <=> 3-Ketopimeloyl-[acp] methyl ester + CO2 + Acyl-carrier protein (R10119, EC 2.3.1.179). Catalysed by 3-oxoacyl-[acyl-carrier-protein] synthase II: C1N74_05530, C1N74_06330.
3-Ketopimeloyl-[acp] methyl ester => 3-Hydroxypimeloyl-[acp] methyl ester. 3-Ketopimeloyl-[acp] methyl ester + NADPH + H+ <=> 3-Hydroxypimeloyl-[acp] methyl ester + NADP+ (R10120, EC 1.1.1.100). Catalysed by 3-oxoacyl-[acyl-carrier protein] reductase: C1N74_06215, C1N74_14685, C1N74_15735.
Biotin => Biotinyl-5'-AMP. ATP + Biotin <=> Diphosphate + Biotinyl-5'-AMP (R01074, EC 6.3.4.15). Catalysed by BirA family transcriptional regulator, biotin operon repressor / biotin---[acetyl-CoA-carboxylase] ligase: C1N74_12245.
Biotinyl-5'-AMP => Holo-[carboxylase]. Biotinyl-5'-AMP + Apo-[carboxylase] <=> AMP + Holo-[carboxylase] (R05145, EC 6.3.4.15). Catalysed by BirA family transcriptional regulator, biotin operon repressor / biotin---[acetyl-CoA-carboxylase] ligase: C1N74_12245.
